Ubiquinone and other terpenoid-quinone biosynthesis in Flavonifractor plautii ATCC 29863
Subsystem of AGORA2 Flavonifractor plautii ATCC 29863, a genome-scale metabolic model of Flavonifractor plautii ATCC 29863, version 2.01. It holds 5 reactions and 1 gene.

1. S-adenosylmethione:2-demthylmenaquinone methyltransferase (menaquinone 7), reversed, EC 2.1.1.163
   S-Adenosyl-L-homocysteine + H+ + Menaquinone 7 -> 2-Demethylmenaquinone 7 + S-Adenosyl-L-methionine  (cytosol)

2. 1,4-dihydroxy-2-naphthoate polyprenyltransferase, EC 2.5.1.74
   2-Demethylmenaquinone 7 + CO2 + NADH + Diphosphate -> 1,4-Dihydroxy-2-naphthoate + all-trans-Heptaprenyl diphosphate + NAD+  (cytosol)

3. 1,4-dihydroxy-2-naphthoate octaprenyltransferase, EC 2.5.1.74
   1,4-Dihydroxy-2-naphthoate + H+ + all-trans-Octaprenyl diphosphate -> 2-Demethylmenaquinol 8 + CO2 + Diphosphate  (cytosol)

4. S-adenosylmethione:2-demthylmenaquinone methyltransferase (menaquinone 8)
   2-Demethylmenaquinone 8 + S-Adenosyl-L-methionine <-> S-Adenosyl-L-homocysteine + H+ + Menaquinone 8  (cytosol)
   Genes: g.26645.CDS.847

5. 2-heptaprenyl-1,4-naphthoquinone methyltransferase (EC 2.1.1.163), EC 2.1.1.-
   S-Adenosyl-L-methionine + Demethylphylloquinone <-> S-Adenosyl-L-homocysteine + H+ + phylloquinone  (cytosol)
   Genes: g.26645.CDS.847